OcolligataOC4 (maureencarey/paradigm): Fatty Acid Metabolism
Organism: an organism or community that the file does not name
4 reactions and 1 gene.
The model file names no subsystems; reactions are grouped by the subsystem or pathway that their identifiers have in BiGG, VMH, KEGG or MetaCyc, so a group may be only a fragment of its pathway.

1. Coniferonic acid:CoA ligase (AMP-forming)
   ATP + Coniferonic acid (18:4(5Z,9Z,12Z,15Z)) + Coenzyme A -> AMP + Coniferonyl-coa + H+ + Diphosphate  (cytoplasm)
   Genes: M896_050830-t26_1-p1

2. Fatty acid  CoA ligase  tetradecenoate, EC 6.2.1.3
   ATP + Coenzyme A + Tetradecenoate (n-C14:1) -> AMP + Diphosphate + Tetradecenoyl-CoA (n-C14:1CoA)  (cytoplasm)
   Genes: M896_050830-t26_1-p1

3. Pinolenic acid:CoA ligase (AMP-forming)
   ATP + Coenzyme A + Pinolenic acid (18:3(5Z,9Z,12Z)) -> AMP + Pinolenyl-coa + Diphosphate  (cytoplasm)
   Genes: M896_050830-t26_1-p1

4. Long-Chain-Fatty-Acid Coenzyme A Ligase
   ATP + Coenzyme A + Dodecanoate (n-C12:0) -> AMP + Dodecanoyl-CoA (n-C12:0CoA) + Diphosphate  (cytoplasm)